Cardiolipin Biosynthesis CL(18:0/20:4(5Z,8Z,11Z,14Z)/22:5(7Z,10Z,13Z,16Z,19Z)/18:0) (SMP0028276, PW029153)

Organism: Homo sapiens
Category: Metabolic

Steps:
1. NADH + Dihydroxyacetone phosphate + Hydrogen Ion => NAD + Glycerol 3-phosphate; catalyst: Glycerol-3-phosphate dehydrogenase [NAD(+)], cytoplasmic (GPD1)
2. Stearoyl-CoA + Glycerol 3-phosphate => Coenzyme A + LPA(18:0/0:0); catalyst: Glycerol-3-phosphate acyltransferase 1, mitochondrial (GPAM)
3. LPA(18:0/0:0) + Arachidonyl-CoA => Coenzyme A + PA(18:0/20:4(5Z,8Z,11Z,14Z)); catalyst: 1-acyl-sn-glycerol-3-phosphate acyltransferase epsilon (AGPAT5)
4. Cytidine triphosphate + PA(18:0/20:4(5Z,8Z,11Z,14Z)) => CDP-DG(18:0/20:4(5Z,8Z,11Z,14Z)) + Pyrophosphate; catalyst: Phosphatidate cytidylyltransferase 2 (CDS2); EC 2.7.7.41
5. CDP-DG(18:0/20:4(5Z,8Z,11Z,14Z)) + Glycerol 3-phosphate => PGP(18:0/20:4(5Z,8Z,11Z,14Z)) + Cytidine monophosphate; catalyst: CDP-diacylglycerol--glycerol-3-phosphate 3-phosphatidyltransferase, mitochondrial (PGS1); EC 2.7.8.5
6. PGP(18:0/20:4(5Z,8Z,11Z,14Z)) + Water => PG(18:0/20:4(5Z,8Z,11Z,14Z)) + Phosphate; catalyst: Phosphatidylglycerophosphatase and protein-tyrosine phosphatase 1 (PTPMT1)
7. CDP-DG(22:5(7Z,10Z,13Z,16Z,19Z)/18:0) + PG(18:0/20:4(5Z,8Z,11Z,14Z)) => Cytidine monophosphate + CL(18:0/20:4(5Z,8Z,11Z,14Z)/22:5(7Z,10Z,13Z,16Z,19Z)/18:0); catalyst: Cardiolipin synthase (CRLS1)

Linked pathways:
Glycolysis via Dihydroxyacetone phosphate

Proteins:
Phosphatidate cytidylyltransferase 2 (CDS2, O95674); Cardiolipin synthase (CRLS1, Q9UJA2); CDP-diacylglycerol--glycerol-3-phosphate 3-phosphatidyltransferase, mitochondrial (PGS1, Q32NB8); Glycerol-3-phosphate acyltransferase 1, mitochondrial (GPAM, Q9HCL2); Glycerol-3-phosphate dehydrogenase [NAD(+)], cytoplasmic (GPD1, P21695); Phosphatidylglycerophosphatase and protein-tyrosine phosphatase 1 (PTPMT1, Q8WUK0); 1-acyl-sn-glycerol-3-phosphate acyltransferase epsilon (AGPAT5, Q9NUQ2)

Metabolites:
Arachidonyl-CoA; CDP-DG(18:0/20:4(5Z,8Z,11Z,14Z)); CDP-DG(22:5(7Z,10Z,13Z,16Z,19Z)/18:0); CL(18:0/20:4(5Z,8Z,11Z,14Z)/22:5(7Z,10Z,13Z,16Z,19Z)/18:0); Coenzyme A; Cytidine monophosphate; Cytidine triphosphate; Dihydroxyacetone phosphate; Glycerol 3-phosphate; Hydrogen Ion; LPA(18:0/0:0); NAD; NADH; PA(18:0/20:4(5Z,8Z,11Z,14Z)); PG(18:0/20:4(5Z,8Z,11Z,14Z)); PGP(18:0/20:4(5Z,8Z,11Z,14Z)); Phosphate; Pyrophosphate; Stearoyl-CoA; Water

Summary:
Cardiolipin (CL) is an important component of the inner mitochondrial membrane where it constitutes about 20% of the total lipid composition. It is essential for the optimal function of numerous enzymes that are involved in mitochondrial energy metabolism. (Wikipedia) Cardiolipin biosynthesis occurs mainly in the mitochondria, but there also exists an alternative synthesis route for CDP-diacylglycerol that takes place in the endoplasmic reticulum. This second route may supplement this pathway. All membrane-localized enzymes are coloured dark green in the image. First, dihydroxyacetone phosphate (or glycerone phosphate) from glycolysis is used by the cytosolic enzyme glycerol-3-phosphate dehydrogenase [NAD(+)] to synthesize sn-glycerol 3-phosphate. Second, the mitochondrial outer membrane enzyme glycerol-3-phosphate acyltransferase esterifies an acyl-group to the sn-1 position of sn-glycerol 3-phosphate to form 1-acyl-sn-glycerol 3-phosphate (lysophosphatidic acid or LPA). Third, the enzyme 1-acyl-sn-glycerol-3-phosphate acyltransferase converts LPA into phosphatidic acid (PA or 1,2-diacyl-sn-glycerol 3-phosphate) by esterifying an acyl-group to the sn-2 position of the glycerol backbone. PA is then transferred to the inner mitochondrial membrane to continue cardiolipin synthesis. Fourth, magnesium-dependent phosphatidate cytidylyltransferase catalyzes the conversion of PA into CDP-diacylglycerol. Fifth, CDP-diacylglycerol--glycerol-3-phosphate 3-phosphatidyltransferase synthesizes phosphatidylglycerophosphate (PGP). Sixth, phosphatidylglycerophosphatase and protein-tyrosine phosphatase dephosphorylates PGP to form phosphatidylglycerol (PG). Last, cardiolipin synthase catalyzes the synthesis of cardiolipin by transferring a phosphatidyl group from a second CDP-diacylglycerol to PG. It requires a divalent metal cation cofactor.

References:
PMID 16678169, PMID 21173190, PMID 22409430, PMID 18238778, PMID 16460752, PMID 24549054, PMID 7772607, PMID 14702039, PMID 17974005